NADH repair in an organism or community that the file does not name
Subsystem of Model Exported from COBRA Toolbox (duartetorreserick/Genome-scale_metabolic_reconstruction), a genome-scale metabolic model of an organism or community that the file does not name. It holds 4 reactions and 2 genes.
The model file names no subsystems; reactions are grouped by the subsystem or pathway that their identifiers have in BiGG, VMH, KEGG or MetaCyc, so a group may be only a fragment of its pathway.

1. RXN-12753
   H2O + NADH -> (S)-NADHX  (cytosol)

2. 4.2.1.93-RXN (_4.2.1.93-RXN)
   ATP + (S)-NADHX -> H+ + ADP + phosphate + NADH  (cytosol)
   Genes: G_PHVUL.003G091700 [PHVUL.003G091700]
   Rhea 19018; KEGG R00129

3. RXN-12754
   H2O + NADH -> (R)-NADHX  (cytosol)

4. (6R)-6beta-hydroxy-1,4,5,6-tetrahydronicotinamide-adenine-dinucleotide 6-epimerase (RXN-12752), EC 5.1.99.6
   (R)-NADHX -> (S)-NADHX  (cytosol)
   Genes: G_PHVUL.009G037700 [PHVUL.009G037700]
   Rhea 32216; KEGG R10280